One subsystem of AGORA2 Streptococcus agalactiae LMG 15083, a genome-scale metabolic model of Streptococcus agalactiae LMG 15083, version 2.01: 8 reactions and 6 genes.

1. geranylgeranyltranstransferase, EC 2.5.1.81
   2-trans,6-trans,10-trans-geranylgeranyl diphosphate(3-) + Isopentenyl diphosphate -> all-trans-Pentaprenyl diphosphate + Diphosphate  (cytosol)
   Genes: SAG0082_RS0107930

2. trans-pentaprenyltranstransferase, EC 2.5.1.90
   Isopentenyl diphosphate + all-trans-Pentaprenyl diphosphate -> all-trans-Hexaprenyl diphosphate + Diphosphate  (cytosol)
   Genes: SAG0082_RS0107930

3. trans-hexaprenyltranstransferase, EC 2.5.1.30
   all-trans-Hexaprenyl diphosphate + Isopentenyl diphosphate -> all-trans-Heptaprenyl diphosphate + Diphosphate  (cytosol)
   Genes: unknown gene and SAG0082_RS0107930

4. all-trans-Heptaprenyltransferase, EC 2.5.1.90
   all-trans-Heptaprenyl diphosphate + Isopentenyl diphosphate -> all-trans-Octaprenyl diphosphate + Diphosphate  (cytosol)

5. dimethylallyl-diphosphate:leachianone-G 2-dimethylallyltransferase
   Dimethylallyl diphosphate + Leachianone G <-> Diphosphate + Sophoraflavanone G  (cytosol)
   Genes: SAG0082_RS0105890

6. 2-C-methyl-D-erythritol 4-phosphate cytidylyltransferase, EC 2.7.7.60
   2-C-methyl-D-erythritol 4-phosphate + CTP + proton -> 4-(cytidine 5-diphospho)-2-C-methyl-D-erythritol + Diphosphate  (cytosol)
   Genes: SAG0082_RS0100685 or WP_001868335.1

7. 4-(cytidine 5-diphospho)-2-C-methyl-D-erythritol kinase, EC 2.7.1.148
   4-(cytidine 5-diphospho)-2-C-methyl-D-erythritol + ATP -> 2-phospho-4-(cytidine 5-diphospho)-2-C-methyl-D-erythritol + ADP + proton  (cytosol)
   Genes: SAG0082_RS0101420

8. S-prenyl-L-cysteine:oxygen oxidoreductase
   Water + O2 + Prenyl-L-cysteine -> L-cysteine + Hydrogen peroxide + Prenal  (cytosol)
   Genes: WP_000438899.1

Subsystem: Terpenoid backbone biosynthesis